Pathway: O-Antigen nucleotide sugar biosynthesis - Prochlorococcus marinus MIT 9313
KEGG pathway pmt00541
Organism: Prochlorococcus marinus MIT 9313 (Prokaryotes > Bacteria > Cyanobacteriota > Prochlorococcus)
Genes are placed on KEGG's reference pathway by orthology. The organism may not use every step.
Class: Metabolism > Glycan biosynthesis and metabolism

CMP-KDO biosynthesis, ribulose-5P => CMP-KDO (module M00063, complete in this genome):
Step 1: D-Ribulose 5-phosphate <=> D-Arabinose 5-phosphate. D-Arabinose 5-phosphate <=> D-Ribulose 5-phosphate (R01530, EC 5.3.1.13). Catalysed by arabinose-5-phosphate isomerase: PMT_1911.
Step 2: D-Arabinose 5-phosphate => 3-Deoxy-D-manno-octulosonate 8-phosphate. 3-Deoxy-D-manno-octulosonate 8-phosphate + Orthophosphate <=> Phosphoenolpyruvate + D-Arabinose 5-phosphate + H2O (R03254, EC 2.5.1.55). Catalysed by 2-dehydro-3-deoxyphosphooctonate aldolase (KDO 8-P synthase): PMT_1925.
Step 3: 3-Deoxy-D-manno-octulosonate 8-phosphate => 3-Deoxy-D-manno-octulosonate. 3-Deoxy-D-manno-octulosonate 8-phosphate + H2O <=> 3-Deoxy-D-manno-octulosonate + Orthophosphate (R03350, EC 3.1.3.45). Catalysed by 3-deoxy-D-manno-octulosonate 8-phosphate phosphatase (KDO 8-P phosphatase): PMT_1912.
Step 4: 3-Deoxy-D-manno-octulosonate => CMP-3-deoxy-D-manno-octulosonate. CTP + 3-Deoxy-D-manno-octulosonate <=> Diphosphate + CMP-3-deoxy-D-manno-octulosonate (R03351, EC 2.7.7.38). Catalysed by 3-deoxy-manno-octulosonate cytidylyltransferase (CMP-KDO synthetase): PMT_1914.

dTDP-L-Rha biosynthesis, Glc-1P => dTDP-L-Rha (module M00793, complete in this genome):
Step 1: D-Glucose 1-phosphate => dTDP-glucose. dTTP + D-Glucose 1-phosphate <=> Diphosphate + dTDP-glucose (R02328, EC 2.7.7.24). Catalysed by glucose-1-phosphate thymidylyltransferase: PMT_0112.
Step 2: dTDP-glucose => dTDP-4-oxo-6-deoxy-D-glucose. dTDP-glucose <=> dTDP-4-oxo-6-deoxy-D-glucose + H2O (R06513, EC 4.2.1.46). Catalysed by dTDP-glucose 4,6-dehydratase: PMT_0115.
Step 3: dTDP-4-oxo-6-deoxy-D-glucose <=> dTDP-4-dehydro-beta-L-rhamnose (R06514, EC 5.1.3.13). Catalysed by dTDP-4-dehydrorhamnose 3,5-epimerase: PMT_0113.
Step 4: dTDP-4-dehydro-beta-L-rhamnose => dTDP-L-rhamnose. dTDP-L-rhamnose + NADP+ <=> dTDP-4-dehydro-beta-L-rhamnose + NADPH + H+ (R02777, EC 1.1.1.133). Catalysed by dTDP-4-dehydrorhamnose reductase: PMT_0114.

Further reactions:
UDP-N-acetyl-alpha-D-glucosamine => UDP-2-acetamido-2,6-dideoxy-beta-L-arabino-hexos-4-ulose. UDP-N-acetyl-alpha-D-glucosamine <=> UDP-2-acetamido-2,6-dideoxy-beta-L-arabino-hexos-4-ulose + H2O (R09697, EC 4.2.1.115). Catalysed by UDP-N-acetylglucosamine 4,6-dehydratase: PMT_0095.
UDP-glucose => UDP-glucuronate. UDP-glucose + H2O + 2 NAD+ <=> UDP-glucuronate + 2 NADH + 2 H+ (R00286, EC 1.1.1.22). Catalysed by UDPglucose 6-dehydrogenase: PMT_1904.
UDP-N-acetyl-alpha-D-glucosamine <=> UDP-N-acetyl-D-mannosamine (R00420, EC 5.1.3.14). Catalysed by UDP-N-acetylglucosamine 2-epimerase (non-hydrolysing): PMT_1312.
D-Mannose 1-phosphate <=> GDP-mannose. GTP + D-Mannose 1-phosphate <=> Diphosphate + GDP-mannose (R00885, EC 2.7.7.13). Catalysed by mannose-1-phosphate guanylyltransferase: PMT_2012.
D-Glucose 1-phosphate <=> UDP-glucose. UTP + D-Glucose 1-phosphate <=> Diphosphate + UDP-glucose (R00289, EC 2.7.7.9). Catalysed by UTP---glucose-1-phosphate uridylyltransferase: PMT_2012.
N-Acetyl-alpha-D-glucosamine 1-phosphate => UDP-N-acetyl-alpha-D-glucosamine. UTP + N-Acetyl-alpha-D-glucosamine 1-phosphate <=> Diphosphate + UDP-N-acetyl-alpha-D-glucosamine (R00416, EC 2.7.7.23). Catalysed by bifunctional UDP-N-acetylglucosamine pyrophosphorylase / glucosamine-1-phosphate N-acetyltransferase: PMT_0400.

Modules complete in this genome:
CMP-KDO biosynthesis, ribulose-5P => CMP-KDO (M00063)
dTDP-L-Rha biosynthesis, Glc-1P => dTDP-L-Rha (M00793)
